# De Novo Triacylglycerol Biosynthesis TG(i-20:0/18:0/i-15:0) (SMP0040061, PW040965)

Organism: Homo sapiens
Category: Metabolic

## Reactions and transport
1. NADH + Dihydroxyacetone phosphate + Hydrogen Ion => NAD + Glycerol 3-phosphate; catalyst: Glycerol-3-phosphate dehydrogenase [NAD(+)], cytoplasmic (GPD1)
2. Isoeicosanoyl-CoA + Glycerol 3-phosphate => Coenzyme A + LPA(i-20:0/0:0); catalyst: Glycerol-3-phosphate acyltransferase 1, mitochondrial (GPAM)
3. LPA(i-20:0/0:0) + Stearoyl-CoA => Coenzyme A + PA(i-20:0/18:0); catalyst: 1-acyl-sn-glycerol-3-phosphate acyltransferase alpha (AGPAT1)
4. PA(i-20:0/18:0) + Water => DG(i-20:0/18:0/0:0) + Phosphate; catalyst: Phosphatidate phosphatase LPIN1 (LPIN1)
5. Isopentadecanoyl-CoA + DG(i-20:0/18:0/0:0) => Coenzyme A + TG(i-20:0/18:0/i-15:0); catalyst: Diacylglycerol O-acyltransferase 1 (DGAT1)

## Linked pathways
Glycolysis via Dihydroxyacetone phosphate

## Proteins
Glycerol-3-phosphate acyltransferase 1, mitochondrial (GPAM, Q9HCL2); Glycerol-3-phosphate dehydrogenase [NAD(+)], cytoplasmic (GPD1, P21695); 1-acyl-sn-glycerol-3-phosphate acyltransferase alpha (AGPAT1, Q99943); Diacylglycerol O-acyltransferase 1 (DGAT1, O75907); Phosphatidate phosphatase LPIN1 (LPIN1, Q14693)

## Metabolites
Coenzyme A; DG(i-20:0/18:0/0:0); Dihydroxyacetone phosphate; Glycerol 3-phosphate; Hydrogen Ion; Isoeicosanoyl-CoA; Isopentadecanoyl-CoA; LPA(i-20:0/0:0); NAD; NADH; PA(i-20:0/18:0); Phosphate; Stearoyl-CoA; TG(i-20:0/18:0/i-15:0); Water

## Description
A triglyceride (TG, triacylglycerol, TAG, or triacylglyceride) is an ester derived from glycerol and three fatty acids. Triglycerides are the main constituents of body fat in humans and other animals, as well as vegetable fat. They are also present in the blood to enable the bidirectional transference of adipose fat and blood glucose from the liver, and are a major component of human skin oils. (Wikipedia) De novo biosynthesis of triglycerides is also known as the phosphatidic acid pathway, and it is mainly associated with the liver and adipose tissue. All membrane-localized enzymes are coloured dark green in the image. First, dihydroxyacetone phosphate (or glycerone phosphate) from glycolysis is used by the cytosolic enzyme glycerol-3-phosphate dehydrogenase [NAD(+)] to synthesize sn-glycerol 3-phosphate. Second, the mitochondrial outer membrane enzyme glycerol-3-phosphate acyltransferase esterifies an acyl-group to the sn-1 position of sn-glycerol 3-phosphate to form 1-acyl-sn-glycerol 3-phosphate (lysophosphatidic acid or LPA). The next three steps are localized to the endoplasmic reticulum membrane. The enzyme 1-acyl-sn-glycerol-3-phosphate acyltransferase converts LPA into phosphatidic acid (1,2-diacyl-sn-glycerol 3-phosphate) by esterifying an acyl-group to the sn-2 position of the glycerol backbone. Next, magnesium-dependent phosphatidate phosphatase catalyzes the conversion of phosphatidic acid into diacylglycerol. Last, the enzyme diacylglycerol O-acyltransferase synthesizes triacylglycerol from diacylglycerol and a fatty acyl-CoA.

## References
PMID 18238778, PMID 21873652, PMID 16214399, PMID 8944226, PMID 24549054, PMID 7772607, PMID 14702039, PMID 17974005